# Bacterial chemotaxis - Marinobacter nauticus VT8
KEGG pathway maq02030
Organism: Marinobacter nauticus VT8 (Prokaryotes > Bacteria > other Gammaproteobacteria > Marinobacter)
Genes are placed on KEGG's reference pathway by orthology. The organism may not use every step.
Class: Cellular Processes > Cell motility

Chemotaxis is the process by which cells sense chemical gradients in their environment and then move towards more favorable conditions. In chemotaxis, events at the receptors control autophosphorylation of the CheA histidine kinase, and the phosphohistidine is the substrate for the response regulator CheY, which catalyzes the transfer of the phosphoryl group to a conserved aspartate. The resulting CheY-P can interact with the switch mechanism in the motor. This interaction causes a change in behavior, such as in direction or speed of rotation of flagella.

Interactions and regulation (reference wiring, genes placed by orthology):
Key: -> activation, -| inhibition, => induced expression, =| repressed expression, --- binding, -+- dissociation, ..> indirect effect, -/- lost interaction, ... state change.
Maqu_1972 [cheA] -> Maqu_1974 [cheY]; Maqu_1971 [cheB]; Maqu_1176 [cheV]/Maqu_3396 [cheV] (phosphorylation)
Maqu_1971 [cheB] -> Maqu_0339 [mcp] group (Maqu_0339 [mcp], Maqu_0633 [mcp], Maqu_0956 [mcp], Maqu_1216 [mcp], Maqu_2111 [mcp], Maqu_2346 [mcp], Maqu_2525 [mcp], Maqu_2789 [mcp], Maqu_2839 [mcp], Maqu_3284 [mcp], Maqu_3644 [mcp], Maqu_3809 [mcp], Maqu_3979 [mcp]); Maqu_0262 [aer]/Maqu_0389 [aer]/Maqu_3270 [aer] (demethylation, inhibition)
Maqu_0262 [aer]/Maqu_0389 [aer]/Maqu_3270 [aer] -> the complex of Maqu_1966 [cheW]/Maqu_1967 [cheW] + Maqu_1972 [cheA]
Maqu_0339 [mcp] group -> the complex of Maqu_1966 [cheW]/Maqu_1967 [cheW] + Maqu_1972 [cheA]
Maqu_1974 [cheY] ..> the complex of Maqu_1986 [fliN] + Maqu_1987 [fliM] + Maqu_1996 [fliG]
the complex of Maqu_1986 [fliN] + Maqu_1987 [fliM] + Maqu_1996 [fliG] ..> the complex of Maqu_0049 [motA] group (Maqu_0049 [motA], Maqu_0314 [motA], Maqu_1970 [motA], Maqu_2779 [motA]) + Maqu_0050 [motB] group (Maqu_0050 [motB], Maqu_0313 [motB], Maqu_1969 [motB], Maqu_2778 [motB])
Maqu_1177 [cheR] -> Maqu_0339 [mcp] group; Maqu_0262 [aer]/Maqu_0389 [aer]/Maqu_3270 [aer] (methylation, inhibition)
Maqu_1973 [cheZ] -| Maqu_1974 [cheY] (dephosphorylation)
Maqu_1986 [fliN] -| Maqu_1974 [cheY] (dephosphorylation)

Genes:
Maqu_0339: methyl-accepting chemotaxis sensory transducer [K03406]
Maqu_0633: methyl-accepting chemotaxis sensory transducer [K03406]
Maqu_0956: methyl-accepting chemotaxis sensory transducer [K03406]
Maqu_1216: methyl-accepting chemotaxis sensory transducer [K03406]
Maqu_2111: methyl-accepting chemotaxis sensory transducer [K03406]
Maqu_2346: methyl-accepting chemotaxis sensory transducer [K03406]
Maqu_2525: methyl-accepting chemotaxis sensory transducer [K03406]
Maqu_2789: methyl-accepting chemotaxis sensory transducer [K03406]
Maqu_2839: methyl-accepting chemotaxis sensory transducer [K03406]
Maqu_3284: methyl-accepting chemotaxis sensory transducer [K03406]
Maqu_3644: methyl-accepting chemotaxis sensory transducer [K03406]
Maqu_3809: methyl-accepting chemotaxis sensory transducer [K03406]
Maqu_3979: methyl-accepting chemotaxis sensory transducer [K03406]
Maqu_0262: methyl-accepting chemotaxis sensory transducer [K03776]
Maqu_0389: methyl-accepting chemotaxis sensory transducer [K03776]
Maqu_3270: methyl-accepting chemotaxis sensory transducer [K03776]
Maqu_1972: CheA signal transduction histidine kinase [K03407; EC 2.7.13.3]
Maqu_1966: putative CheW protein [K03408]
Maqu_1967: CheW domain protein [K03408]
Maqu_1974: response regulator receiver protein [K03413]
Maqu_1973: chemotaxis phosphatase, CheZ [K03414]
Maqu_1971: response regulator receiver modulated CheB methylesterase [K03412; EC 3.1.1.61, 3.5.1.44]
Maqu_1176: putative CheW protein [K03415]
Maqu_3396: response regulator receiver modulated CheW protein [K03415]
Maqu_1177: MCP methyltransferase, CheR-type [K00575; EC 2.1.1.80]
Maqu_1996: flagellar motor switch protein FliG [K02410]
Maqu_1987: flagellar motor switch protein FliM [K02416]
Maqu_1986: flagellar motor switch protein FliN [K02417]
Maqu_0049: MotA/TolQ/ExbB proton channel [K02556]
Maqu_0314: MotA/TolQ/ExbB proton channel [K02556]
Maqu_1970: MotA/TolQ/ExbB proton channel [K02556]
Maqu_2779: flagellar motor component [K02556]
Maqu_0050: OmpA/MotB domain protein [K02557]
Maqu_0313: OmpA/MotB domain protein [K02557]
Maqu_1969: OmpA/MotB domain protein [K02557]
Maqu_2778: OmpA/MotB domain protein [K02557]
